Transport, periplasmatic in Veillonella sp 6 1 27
Subsystem of AGORA2 Veillonella sp 6 1 27, a genome-scale metabolic model of Veillonella sp 6 1 27, version 2.01. It holds 256 reactions.

1. 4-Amino-5-hydroxymethyl-2-methylpyrimidine diffusion extracellular to periplasm
   4-Amino-5-hydroxymethyl-2-methylpyrimidine [extracellular space] ⇌ 4-Amino-5-hydroxymethyl-2-methylpyrimidine [periplasm]

2. Hydroxymethylpyrimidine transport via proton symporter, periplasmatic
   4-Amino-5-hydroxymethyl-2-methylpyrimidine [periplasm] + H+ [periplasm] → 4-Amino-5-hydroxymethyl-2-methylpyrimidine [cytosol] + H+ [cytosol]

3. 7-Aminoclonazepam diffusion extracellular to periplasm
   7-Aminoclonazepam [extracellular space] ⇌ 7-Aminoclonazepam [periplasm]

4. 7-Aminoclonazepam transport, reversible, hypothetical reaction, periplasmatic
   7-Aminoclonazepam [periplasm] ⇌ 7-Aminoclonazepam [cytosol]

5. acetate diffusion extracellular to periplasm
   Acetate [extracellular space] ⇌ Acetate [periplasm]

6. acetate transporter, periplasmatic
   Acetate [periplasm] ⇌ Acetate [cytosol]

7. Adenosylcobalamin diffusion extracellular to periplasm
   Adenosylcobalamin [extracellular space] ⇌ Adenosylcobalamin [periplasm]

8. Adenosylcobalamin transport via ABC system, periplasmatic
   Adenosylcobalamin [periplasm] + ATP [cytosol] + H2O [cytosol] → Adenosylcobalamin [cytosol] + ADP [cytosol] + H+ [cytosol] + phosphate [cytosol]

9. 2-Oxoglutarate diffusion extracellular to periplasm
   2-Oxoglutarate [extracellular space] ⇌ 2-Oxoglutarate [periplasm]

10. 2-oxoglutarate reversible transport via symport, periplasmatic
   2-Oxoglutarate [periplasm] + H+ [periplasm] ⇌ 2-Oxoglutarate [cytosol] + H+ [cytosol]

11. L-alanyl-L-aspartate diffusion extracellular to periplasm
   L-alanyl-L-aspartate [extracellular space] ⇌ L-alanyl-L-aspartate [periplasm]

12. L-alanyl-L-aspartate transport via ABC system, periplasmatic
   L-alanyl-L-aspartate [periplasm] + ATP [cytosol] + H2O [cytosol] → ADP [cytosol] + L-alanyl-L-aspartate [cytosol] + H+ [cytosol] + phosphate [cytosol]

13. L-alanyl-L-glutamine diffusion extracellular to periplasm
   L-alanyl-L-glutamine [extracellular space] ⇌ L-alanyl-L-glutamine [periplasm]

14. L-alanyl-L-glutamine transport via ABC system, periplasmatic
   L-alanyl-L-glutamine [periplasm] + ATP [cytosol] + H2O [cytosol] → ADP [cytosol] + L-alanyl-L-glutamine [cytosol] + H+ [cytosol] + phosphate [cytosol]

15. L-alanyl-L-glutamate diffusion extracellular to periplasm
   L-alanyl-L-glutamate [extracellular space] ⇌ L-alanyl-L-glutamate [periplasm]

16. L-alanyl-L-glutamate transport via ABC system, periplasmatic
   L-alanyl-L-glutamate [periplasm] + ATP [cytosol] + H2O [cytosol] → ADP [cytosol] + L-alanyl-L-glutamate [cytosol] + H+ [cytosol] + phosphate [cytosol]

17. L-alanylglycine diffusion extracellular to periplasm
   L-alanylglycine [extracellular space] ⇌ L-alanylglycine [periplasm]

18. L-alanylglycine transport via ABC system, periplasmatic
   L-alanylglycine [periplasm] + ATP [cytosol] + H2O [cytosol] → ADP [cytosol] + L-alanylglycine [cytosol] + H+ [cytosol] + phosphate [cytosol]

19. L-alanyl-L-histidine diffusion extracellular to periplasm
   L-alanyl-L-histidine [extracellular space] ⇌ L-alanyl-L-histidine [periplasm]

20. L-alanyl-L-histidine transport via ABC system, periplasmatic
   L-alanyl-L-histidine [periplasm] + ATP [cytosol] + H2O [cytosol] → ADP [cytosol] + L-alanyl-L-histidine [cytosol] + H+ [cytosol] + phosphate [cytosol]

21. L-alanyl-L-leucine diffusion extracellular to periplasm
   L-alanyl-L-leucine [extracellular space] ⇌ L-alanyl-L-leucine [periplasm]

22. L-alanyl-L-leucine transport via ABC system, periplasmatic
   L-alanyl-L-leucine [periplasm] + ATP [cytosol] + H2O [cytosol] → ADP [cytosol] + L-alanyl-L-leucine [cytosol] + H+ [cytosol] + phosphate [cytosol]

23. L-alanyl-L-threonine diffusion extracellular to periplasm
   L-alanyl-L-threonine [extracellular space] ⇌ L-alanyl-L-threonine [periplasm]

24. L-alanyl-L-threonine transport via ABC system, periplasmatic
   L-alanyl-L-threonine [periplasm] + ATP [cytosol] + H2O [cytosol] → ADP [cytosol] + L-alanyl-L-threonine [cytosol] + H+ [cytosol] + phosphate [cytosol]

25. D-alanine diffusion extracellular to periplasm
   D-alanine [extracellular space] ⇌ D-alanine [periplasm]

26. D-Alanine Transport via Proton Symport, periplasmatic
   D-alanine [periplasm] + H+ [periplasm] ⇌ D-alanine [cytosol] + H+ [cytosol]

27. L-alanine diffusion extracellular to periplasm
   L-alanine [extracellular space] ⇌ L-alanine [periplasm]

28. Transport of Alanine via Pat4, periplasmatic
   L-alanine [periplasm] ⇌ L-alanine [cytosol]

29. 7-Amino Nitrozepam diffusion extracellular to periplasm
   7-Amino Nitrozepam [extracellular space] ⇌ 7-Amino Nitrozepam [periplasm]

30. 7-Amino Nitrozepam transport, reversible, hypothetical reaction, periplasmatic
   7-Amino Nitrozepam [periplasm] ⇌ 7-Amino Nitrozepam [cytosol]

31. L-asparagine diffusion extracellular to periplasm
   L-asparagine [extracellular space] ⇌ L-asparagine [periplasm]

32. L-asparagine reversible transport via proton symport, periplasmatic
   L-asparagine [periplasm] + H+ [periplasm] ⇌ L-asparagine [cytosol] + H+ [cytosol]

33. L-aspartate diffusion extracellular to periplasm
   L-aspartate [extracellular space] ⇌ L-aspartate [periplasm]

34. L-aspartate reversible transport via proton symport, periplasmatic
   L-aspartate [periplasm] + H+ [periplasm] ⇌ L-aspartate [cytosol] + H+ [cytosol]

35. Biotin diffusion extracellular to periplasm
   Biotin [extracellular space] ⇌ Biotin [periplasm]

36. Biotin transport via ABC system, periplasmatic
   ATP [cytosol] + Biotin [periplasm] + H2O [cytosol] → ADP [cytosol] + Biotin [cytosol] + H+ [cytosol] + phosphate [cytosol]

37. butanesulfonate diffusion extracellular to periplasm
   butanesulfonate [extracellular space] ⇌ butanesulfonate [periplasm]

38. butanesulfonate transport via ABC system, periplasmatic
   ATP [cytosol] + butanesulfonate [periplasm] + H2O [cytosol] → ADP [cytosol] + butanesulfonate [cytosol] + H+ [cytosol] + phosphate [cytosol]

39. Benzamide transport via proton symport, periplasm
   Benzamide [periplasm] + H+ [periplasm] ⇌ Benzamide [cytosol] + H+ [cytosol]

40. beta-glucuronidase reaction product export Benzoate, periplasmatic
   benzoate [cytosol] → benzoate [periplasm]

41. benzoate diffusion extracellular to periplasm
   benzoate [extracellular space] ⇌ benzoate [periplasm]

42. calcium(2+) diffusion extracellular to periplasm, EC 3.6.3.8
   calcium(2+) [extracellular space] ⇌ calcium(2+) [periplasm]

43. calcium transport via ABC system, periplasmatic, EC 3.6.3, 3.6.3.8
   ATP [cytosol] + calcium(2+) [periplasm] + H2O [cytosol] → ADP [cytosol] + calcium(2+) [cytosol] + H+ [cytosol] + phosphate [cytosol]

44. Cob(I)alamin diffusion extracellular to periplasm
   Cob(I)alamin [extracellular space] ⇌ Cob(I)alamin [periplasm]

45. Cob(1)alamin transport via ABC system, periplasmatic, EC 3.6.3.33
   ATP [cytosol] + Cob(I)alamin [periplasm] + H2O [cytosol] → ADP [cytosol] + Cob(I)alamin [cytosol] + H+ [cytosol] + phosphate [cytosol]

46. Cob(II)alamin diffusion extracellular to periplasm
   Cob(II)alamin [extracellular space] ⇌ Cob(II)alamin [periplasm]

47. Cob(II)alamin transport via ABC system, periplasmatic
   ATP [cytosol] + Cob(II)alamin [periplasm] + H2O [cytosol] → ADP [cytosol] + Cob(II)alamin [cytosol] + H+ [cytosol] + phosphate [cytosol]

48. cadmium transport out via ABC system, periplasmatic
   ATP [cytosol] + Cadmium [cytosol] + H2O [cytosol] → ADP [cytosol] + Cadmium [periplasm] + H+ [cytosol] + phosphate [cytosol]

49. Cadmium diffusion extracellular to periplasm
   Cadmium [extracellular space] ⇌ Cadmium [periplasm]

50. L-cysteinylglycine diffusion extracellular to periplasm
   L-cysteinylglycine [extracellular space] ⇌ L-cysteinylglycine [periplasm]

51. L-cysteinylglycine transport via ABC system, periplasmatic
   ATP [cytosol] + L-cysteinylglycine [periplasm] + H2O [cytosol] → ADP [cytosol] + L-cysteinylglycine [cytosol] + H+ [cytosol] + phosphate [cytosol]

52. Chloramphenicol diffusion extracellular to periplasm
   Chloramphenicol [extracellular space] ⇌ Chloramphenicol [periplasm]

53. Chloramphenicol transport, reversible, hypothetical reaction, periplasmatic
   Chloramphenicol [periplasm] ⇌ Chloramphenicol [cytosol]

54. Choline diffusion extracellular to periplasm
   Choline [extracellular space] ⇌ Choline [periplasm]

55. choline transport via proton symport, reversible, periplasmatic
   Choline [periplasm] + H+ [periplasm] ⇌ Choline [cytosol] + H+ [cytosol]

56. Citrate diffusion extracellular to periplasm
   Citrate [extracellular space] ⇌ Citrate [periplasm]

57. iron (III) dicitrate transport via ABC system, periplasmatic
   ATP [cytosol] + 2 Citrate [periplasm] + Fe3+ [periplasm] + H2O [cytosol] → ADP [cytosol] + 2 Citrate [cytosol] + Fe3+ [cytosol] + H+ [cytosol] + phosphate [cytosol]

58. Chloride diffusion extracellular to periplasm
   Chloride [extracellular space] ⇌ Chloride [periplasm]

59. Major Facilitator(MFS) TCDB:2.A.1.14.6, periplasmatic
   Chloride [periplasm] ⇌ Chloride [cytosol]

60. carbon dioxide diffusion extracellular to periplasm
   CO2 [extracellular space] ⇌ CO2 [periplasm]

61. CO2 Transporter via Diffusion, periplasmatic
   CO2 [periplasm] ⇌ CO2 [cytosol]

62. Co2+ diffusion extracellular to periplasm
   Co2+ [extracellular space] ⇌ Co2+ [periplasm]

63. Cobalt transport via ABC system, periplasmatic
   ATP [cytosol] + Co2+ [periplasm] + H2O [cytosol] → ADP [cytosol] + Co2+ [cytosol] + H+ [cytosol] + phosphate [cytosol]

64. Cu2+ diffusion extracellular to periplasm
   Cu2+ [extracellular space] ⇌ Cu2+ [periplasm]

65. Copper transport via ABC system, periplasmatic
   ATP [cytosol] + Cu2+ [periplasm] + H2O [cytosol] → ADP [cytosol] + Cu2+ [cytosol] + H+ [cytosol] + phosphate [cytosol]

66. Copper export via ATPase, periplasmatic
   ATP [cytosol] + Cu2+ [cytosol] + H2O [cytosol] → ADP [cytosol] + Cu2+ [periplasm] + H+ [cytosol] + phosphate [cytosol]

67. Clonazepam diffusion extracellular to periplasm
   Clonazepam [extracellular space] ⇌ Clonazepam [periplasm]

68. Clonazepam transport, reversible, hypothetical reaction, periplasmatic
   Clonazepam [periplasm] ⇌ Clonazepam [cytosol]

69. laurate diffusion extracellular to periplasm
   laurate [extracellular space] ⇌ laurate [periplasm]

70. Fatty acid (dodecanoate) transport via facilitated irreversible diffusion, periplasmatic
   laurate [periplasm] ⇌ laurate [cytosol]

71. Gemcitabine diffusion extracellular to periplasm
   Gemcitabine [extracellular space] ⇌ Gemcitabine [periplasm]

72. Gemcitabine (2,2-difluorodeoxycytidine) Purine nucleoside ABC transporter, periplasmatic
   ATP [cytosol] + Gemcitabine [periplasm] + H2O [cytosol] → ADP [cytosol] + Gemcitabine [cytosol] + H+ [cytosol] + phosphate [cytosol]

73. 2,2-Difluorodeoxyuridine export, periplasmatic
   2,2-Difluorodeoxyuridine [cytosol] → 2,2-Difluorodeoxyuridine [periplasm]

74. 2,2-Difluorodeoxyuridine diffusion extracellular to periplasm
   2,2-Difluorodeoxyuridine [extracellular space] ⇌ 2,2-Difluorodeoxyuridine [periplasm]

75. 2-deoxy-D-ribose diffusion extracellular to periplasm
   2-deoxy-D-ribose [extracellular space] ⇌ 2-deoxy-D-ribose [periplasm]

76. Deoxyribose transport via ABC system, periplasmatic
   ATP [cytosol] + 2-deoxy-D-ribose [periplasm] + H2O [cytosol] → ADP [cytosol] + 2-deoxy-D-ribose [cytosol] + H+ [cytosol] + phosphate [cytosol]

77. ethanesulfonate diffusion extracellular to periplasm
   ethanesulfonate [extracellular space] ⇌ ethanesulfonate [periplasm]

78. ethanesulfonate transport via ABC system, periplasmatic
   ATP [cytosol] + ethanesulfonate [periplasm] + H2O [cytosol] → ADP [cytosol] + ethanesulfonate [cytosol] + H+ [cytosol] + phosphate [cytosol]

79. Fe2+ diffusion extracellular to periplasm
   Fe2+ [extracellular space] ⇌ Fe2+ [periplasm]

80. iron (II) transport via ABC system, periplasmatic
   ATP [cytosol] + Fe2+ [periplasm] + H2O [cytosol] → ADP [cytosol] + Fe2+ [cytosol] + H+ [cytosol] + phosphate [cytosol]

81. Fe3+ diffusion extracellular to periplasm
   Fe3+ [extracellular space] ⇌ Fe3+ [periplasm]

82. iron (III) transport via ABC system, periplasmatic, EC 3.6.3.30
   ATP [cytosol] + Fe3+ [periplasm] + H2O [cytosol] → ADP [cytosol] + Fe3+ [cytosol] + H+ [cytosol] + phosphate [cytosol]

83. Ferrichrome diffusion extracellular to periplasm
   Ferrichrome [extracellular space] ⇌ Ferrichrome [periplasm]

84. Ferrichrome transport via ABC module, periplasmatic, EC 3.6.3.34
   ATP [cytosol] + Ferrichrome [periplasm] + H2O [cytosol] → ADP [cytosol] + Ferrichrome [cytosol] + H+ [cytosol] + phosphate [cytosol]

85. Folate Transport by ABCa11, periplasmatic
   ATP [cytosol] + Folate [cytosol] + H2O [cytosol] → ADP [cytosol] + Folate [periplasm] + H+ [cytosol] + phosphate [cytosol]

86. Folate diffusion extracellular to periplasm
   Folate [extracellular space] ⇌ Folate [periplasm]

87. Formate diffusion extracellular to periplasm
   Formate [extracellular space] ⇌ Formate [periplasm]

88. formate transport via diffusion, periplasmatic
   Formate [periplasm] ⇌ Formate [cytosol]

89. D-Fructose diffusion extracellular to periplasm
   D-Fructose [extracellular space] ⇌ D-Fructose [periplasm]

90. D-fructose transport via PEP:Pyr PTS, periplasmatic
   D-Fructose [periplasm] + Phosphoenolpyruvate [cytosol] → D-Fructose 1-phosphate [cytosol] + Pyruvate [cytosol]

91. Transport of Pyruvate Reversible via Proton Symport, periplasmatic
   H+ [periplasm] + Pyruvate [periplasm] ⇌ H+ [cytosol] + Pyruvate [cytosol]

92. Fumarate diffusion extracellular to periplasm
   Fumarate [extracellular space] ⇌ Fumarate [periplasm]

93. fumarate reversible transport via symport, periplasmatic
   Fumarate [periplasm] + H+ [periplasm] ⇌ Fumarate [cytosol] + H+ [cytosol]

94. D-Galactose diffusion extracellular to periplasm
   D-Galactose [extracellular space] ⇌ D-Galactose [periplasm]

95. D-Galactose Transport via Proton Symport, periplasmatic
   D-Galactose [periplasm] + 2 H+ [periplasm] ⇌ D-Galactose [cytosol] + 2 H+ [cytosol]

96. D-glucose diffusion extracellular to periplasm
   D-glucose [extracellular space] ⇌ D-glucose [periplasm]

97. D-glucose transport in via proton symport, periplasmatic
   D-glucose [periplasm] + H+ [periplasm] → D-glucose [cytosol] + H+ [cytosol]

98. L-glutamine diffusion extracellular to periplasm
   L-glutamine [extracellular space] ⇌ L-glutamine [periplasm]

99. L-glutamate diffusion extracellular to periplasm
   L-glutamate [extracellular space] ⇌ L-glutamate [periplasm]

100. L-glutamate transport via proton symport, reversible, periplasmatic
   L-glutamate [periplasm] + H+ [periplasm] ⇌ L-glutamate [cytosol] + H+ [cytosol]

101. Major Facilitator (Mfs) Tcdb:2.A.18.6.3, periplasmatic
   L-glutamate [periplasm] + Sodium [periplasm] → L-glutamate [cytosol] + Sodium [cytosol]

102. Glycyl-L-asparagine diffusion extracellular to periplasm
   Glycyl-L-asparagine [extracellular space] ⇌ Glycyl-L-asparagine [periplasm]

103. Glycyl-L-asparagine transport via ABC system, periplasmatic
   ATP [cytosol] + Glycyl-L-asparagine [periplasm] + H2O [cytosol] → ADP [cytosol] + Glycyl-L-asparagine [cytosol] + H+ [cytosol] + phosphate [cytosol]

104. Glycyl-L-aspartate diffusion extracellular to periplasm
   Glycyl-L-aspartate [extracellular space] ⇌ Glycyl-L-aspartate [periplasm]

105. Glycyl-L-aspartate transport via ABC system, periplasmatic
   ATP [cytosol] + Glycyl-L-aspartate [periplasm] + H2O [cytosol] → ADP [cytosol] + Glycyl-L-aspartate [cytosol] + H+ [cytosol] + phosphate [cytosol]

106. Glycerol 3-phosphate diffusion extracellular to periplasm
   Glycerol 3-phosphate [extracellular space] ⇌ Glycerol 3-phosphate [periplasm]

107. glycerol-3-phosphate transport in via proton symport, periplasmatic
   Glycerol 3-phosphate [periplasm] + H+ [periplasm] ⇌ Glycerol 3-phosphate [cytosol] + H+ [cytosol]

108. Gly-Cys diffusion extracellular to periplasm
   Gly-Cys [extracellular space] ⇌ Gly-Cys [periplasm]

109. Gly-Cys ABC transporter, periplasmatic
   ATP [cytosol] + Gly-Cys [periplasm] + H2O [cytosol] → ADP [cytosol] + Gly-Cys [cytosol] + H+ [cytosol] + phosphate [cytosol]

110. Glycerol diffusion extracellular to periplasm
   Glycerol [extracellular space] ⇌ Glycerol [periplasm]

111. Glycerol Transport via Channel, periplasmatic
   Glycerol [cytosol] ⇌ Glycerol [periplasm]

112. Glycyl-L-glutamine diffusion extracellular to periplasm
   Glycyl-L-glutamine [extracellular space] ⇌ Glycyl-L-glutamine [periplasm]

113. Glycyl-L-glutamine transport via ABC system, periplasmatic
   ATP [cytosol] + Glycyl-L-glutamine [periplasm] + H2O [cytosol] → ADP [cytosol] + Glycyl-L-glutamine [cytosol] + H+ [cytosol] + phosphate [cytosol]

114. Glycyl-L-glutamate diffusion extracellular to periplasm
   Glycyl-L-glutamate [extracellular space] ⇌ Glycyl-L-glutamate [periplasm]

115. Glycyl-L-glutamate transport via ABC system, periplasmatic
   ATP [cytosol] + Glycyl-L-glutamate [periplasm] + H2O [cytosol] → ADP [cytosol] + Glycyl-L-glutamate [cytosol] + H+ [cytosol] + phosphate [cytosol]

116. Glycylleucine diffusion extracellular to periplasm
   Glycylleucine [extracellular space] ⇌ Glycylleucine [periplasm]

117. Transport of Glycylleucine by the Apical Pept1 Amino Acid Transporters, periplasmatic
   Glycylleucine [periplasm] + H+ [periplasm] → Glycylleucine [cytosol] + H+ [cytosol]

118. Glycyl-L-methionine diffusion extracellular to periplasm
   Glycyl-L-methionine [extracellular space] ⇌ Glycyl-L-methionine [periplasm]

119. Glycyl-L-methionine transport via ABC system, periplasmatic
   ATP [cytosol] + Glycyl-L-methionine [periplasm] + H2O [cytosol] → ADP [cytosol] + Glycyl-L-methionine [cytosol] + H+ [cytosol] + phosphate [cytosol]

120. Glycylphenylalanine diffusion extracellular to periplasm
   Glycylphenylalanine [extracellular space] ⇌ Glycylphenylalanine [periplasm]

121. Glycyl-L-phenylalanine transport via ABC system, periplasmatic
   ATP [cytosol] + Glycylphenylalanine [periplasm] + H2O [cytosol] → ADP [cytosol] + Glycylphenylalanine [cytosol] + H+ [cytosol] + phosphate [cytosol]

122. Glycylproline diffusion extracellular to periplasm
   Glycylproline [extracellular space] ⇌ Glycylproline [periplasm]

123. Glycyl-L-proline transport via ABC system, periplasmatic
   ATP [cytosol] + Glycylproline [periplasm] + H2O [cytosol] → ADP [cytosol] + Glycylproline [cytosol] + H+ [cytosol] + phosphate [cytosol]

124. Glycyl-L-tyrosine diffusion extracellular to periplasm
   Glycyl-L-tyrosine [extracellular space] ⇌ Glycyl-L-tyrosine [periplasm]

125. Glycyl-L-tyrosine transport via ABC system, periplasmatic
   ATP [cytosol] + Glycyl-L-tyrosine [periplasm] + H2O [cytosol] → ADP [cytosol] + Glycyl-L-tyrosine [cytosol] + H+ [cytosol] + phosphate [cytosol]

126. Glycine diffusion extracellular to periplasm
   Glycine [extracellular space] ⇌ Glycine [periplasm]

127. Glycine Reversible Transport via Proton Symport, periplasmatic
   Glycine [periplasm] + H+ [periplasm] ⇌ Glycine [cytosol] + H+ [cytosol]

128. Water diffusion extracellular to periplasm
   H2O [extracellular space] ⇌ H2O [periplasm]

129. H2O Transport via Diffusion, periplasmatic
   H2O [periplasm] ⇌ H2O [cytosol]

130. Hydrogen sulfide diffusion extracellular to periplasm
   Hydrogen sulfide [extracellular space] ⇌ Hydrogen sulfide [periplasm]

131. h2s transport (diffusion), periplasmatic
   Hydrogen sulfide [periplasm] ⇌ Hydrogen sulfide [cytosol]

132. hydrogen transport, periplasmatic
   Hydrogen [cytosol] ⇌ Hydrogen [periplasm]

133. Hydrogen diffusion extracellular to periplasm
   Hydrogen [extracellular space] ⇌ Hydrogen [periplasm]

134. hexanesulfonate diffusion extracellular to periplasm
   hexanesulfonate [extracellular space] ⇌ hexanesulfonate [periplasm]

135. hexanesulfonate transport via ABC system, periplasmatic
   ATP [cytosol] + H2O [cytosol] + hexanesulfonate [periplasm] → ADP [cytosol] + H+ [cytosol] + hexanesulfonate [cytosol] + phosphate [cytosol]

136. Mercury (Hg+2) ABC transporter, periplasmatic
   ATP [cytosol] + H2O [cytosol] + Hg2+ [cytosol] → ADP [cytosol] + H+ [cytosol] + Hg2+ [periplasm] + phosphate [cytosol]

137. Hg2+ diffusion extracellular to periplasm
   Hg2+ [extracellular space] ⇌ Hg2+ [periplasm]

138. Hypoxanthine diffusion extracellular to periplasm
   Hypoxanthine [extracellular space] ⇌ Hypoxanthine [periplasm]

139. Hypoxanthine Transport, periplasmatic
   Hypoxanthine [periplasm] ⇌ Hypoxanthine [cytosol]

140. proton diffusion extracellular to periplasm
   H+ [extracellular space] ⇌ H+ [periplasm]

141. L-isoleucine diffusion extracellular to periplasm
   L-isoleucine [extracellular space] ⇌ L-isoleucine [periplasm]

142. L-isoleucine transport via ABC system, periplasmatic
   ATP [cytosol] + H2O [cytosol] + L-isoleucine [periplasm] → ADP [cytosol] + H+ [cytosol] + L-isoleucine [cytosol] + phosphate [cytosol]

143. L-isoleucine reversible transport via proton symport, periplasmatic
   H+ [periplasm] + L-isoleucine [periplasm] ⇌ H+ [cytosol] + L-isoleucine [cytosol]

144. Transport of L-Isoleucine  via Sodium Symport, periplasmatic
   L-isoleucine [periplasm] + Sodium [periplasm] → L-isoleucine [cytosol] + Sodium [cytosol]

145. Isethionic acid diffusion extracellular to periplasm
   Isethionic acid [extracellular space] ⇌ Isethionic acid [periplasm]

146. isethionate transport via ABC system, periplasmatic
   ATP [cytosol] + H2O [cytosol] + Isethionic acid [periplasm] → ADP [cytosol] + H+ [cytosol] + Isethionic acid [cytosol] + phosphate [cytosol]

147. potassium diffusion extracellular to periplasm
   potassium [extracellular space] ⇌ potassium [periplasm]

148. potassium transport via uniport reversible (facilitated diffusion), periplasmatic
   potassium [periplasm] ⇌ potassium [cytosol]

149. potassium proton antiporter irreversible, periplasmatic
   H+ [periplasm] + potassium [cytosol] → H+ [cytosol] + potassium [periplasm]

150. D-lactate diffusion extracellular to periplasm
   D-lactate [extracellular space] ⇌ D-lactate [periplasm]

151. D-Lactate Transport via Proton Symport, periplasmatic
   H+ [periplasm] + D-lactate [periplasm] ⇌ H+ [cytosol] + D-lactate [cytosol]

152. L-lactate diffusion extracellular to periplasm
   L-lactate [extracellular space] ⇌ L-lactate [periplasm]

153. L-Lactate Reversible Transport via Proton Symport, periplasmatic
   H+ [periplasm] + L-lactate [periplasm] ⇌ H+ [cytosol] + L-lactate [cytosol]

154. L-cysteate(1-) diffusion extracellular to periplasm
   L-cysteate(1-) [extracellular space] ⇌ L-cysteate(1-) [periplasm]

155. L-cysteate transport via ABC system, periplasmatic
   L-cysteate(1-) [periplasm] + ATP [cytosol] + H2O [cytosol] → L-cysteate(1-) [cytosol] + ADP [cytosol] + H+ [cytosol] + phosphate [cytosol]

156. L-leucine diffusion extracellular to periplasm
   L-leucine [extracellular space] ⇌ L-leucine [periplasm]

157. L-leucine transport via ABC system, periplasmatic
   ATP [cytosol] + H2O [cytosol] + L-leucine [periplasm] → ADP [cytosol] + H+ [cytosol] + L-leucine [cytosol] + phosphate [cytosol]

158. L-leucine reversible transport via proton symport, periplasmatic
   H+ [periplasm] + L-leucine [periplasm] ⇌ H+ [cytosol] + L-leucine [cytosol]

159. Transport of L-Leucine via Sodium Symport, periplasmatic
   L-leucine [periplasm] + Sodium [periplasm] → L-leucine [cytosol] + Sodium [cytosol]

160. L-lysine diffusion extracellular to periplasm
   L-lysine [extracellular space] ⇌ L-lysine [periplasm]

161. (S)-malate(2-) diffusion extracellular to periplasm
   L-malate [extracellular space] ⇌ L-malate [periplasm]

162. na1[c]/malate symporter, periplasmatic
   L-malate [periplasm] + Sodium [periplasm] ⇌ L-malate [cytosol] + Sodium [cytosol]

163. L malate transport in via proton symport, periplasmatic
   H+ [periplasm] + L-malate [periplasm] → H+ [cytosol] + L-malate [cytosol]

164. L-methionyl-L-alanine diffusion extracellular to periplasm
   L-methionyl-L-alanine [extracellular space] ⇌ L-methionyl-L-alanine [periplasm]

165. L-methionyl-L-alanine transport via ABC system, periplasmatic
   ATP [cytosol] + H2O [cytosol] + L-methionyl-L-alanine [periplasm] → ADP [cytosol] + H+ [cytosol] + L-methionyl-L-alanine [cytosol] + phosphate [cytosol]

166. L-methionine-R-sulfoxide diffusion extracellular to periplasm
   L-methionine-R-sulfoxide [extracellular space] ⇌ L-methionine-R-sulfoxide [periplasm]

167. L-methionine R-oxide transport via ABC system, periplasmatic
   ATP [cytosol] + H2O [cytosol] + L-methionine-R-sulfoxide [periplasm] → ADP [cytosol] + H+ [cytosol] + L-methionine-R-sulfoxide [cytosol] + phosphate [cytosol]

168. L-Methionine Sulfoxide diffusion extracellular to periplasm
   L-Methionine Sulfoxide [extracellular space] ⇌ L-Methionine Sulfoxide [periplasm]

169. L-methionine S-oxide transport via ABC system, periplasmatic
   ATP [cytosol] + H2O [cytosol] + L-Methionine Sulfoxide [periplasm] → ADP [cytosol] + H+ [cytosol] + L-Methionine Sulfoxide [cytosol] + phosphate [cytosol]

170. D-Methionine diffusion extracellular to periplasm
   D-Methionine [extracellular space] ⇌ D-Methionine [periplasm]

171. D-methionine transport via ABC system, periplasmatic
   ATP [cytosol] + H2O [cytosol] + D-Methionine [periplasm] → ADP [cytosol] + H+ [cytosol] + D-Methionine [cytosol] + phosphate [cytosol]

172. L-methionine diffusion extracellular to periplasm
   L-methionine [extracellular space] ⇌ L-methionine [periplasm]

173. L-methionine transport via ABC system, periplasmatic
   ATP [cytosol] + H2O [cytosol] + L-methionine [periplasm] → ADP [cytosol] + H+ [cytosol] + L-methionine [cytosol] + phosphate [cytosol]

174. magnesium diffusion extracellular to periplasm
   magnesium [extracellular space] ⇌ magnesium [periplasm]

175. magnesium transport via ABC system, periplasmatic
   ATP [cytosol] + H2O [cytosol] + magnesium [periplasm] → ADP [cytosol] + H+ [cytosol] + magnesium [cytosol] + phosphate [cytosol]

176. Mn2+ diffusion extracellular to periplasm
   Mn2+ [extracellular space] ⇌ Mn2+ [periplasm]

177. manganese transport via ABC system, periplasmatic
   ATP [cytosol] + H2O [cytosol] + Mn2+ [periplasm] → ADP [cytosol] + H+ [cytosol] + Mn2+ [cytosol] + phosphate [cytosol]

178. manganese transport in via proton symport, periplasmatic
   H+ [periplasm] + Mn2+ [periplasm] → H+ [cytosol] + Mn2+ [cytosol]

179. 3-(n-Morpholino)Propanesulfonic Acid diffusion extracellular to periplasm
   3-(n-Morpholino)Propanesulfonic Acid [extracellular space] ⇌ 3-(n-Morpholino)Propanesulfonic Acid [periplasm]

180. MOPS transport via ABC system, periplasmatic
   ATP [cytosol] + H2O [cytosol] + 3-(n-Morpholino)Propanesulfonic Acid [periplasm] → ADP [cytosol] + H+ [cytosol] + 3-(n-Morpholino)Propanesulfonic Acid [cytosol] + phosphate [cytosol]

181. methanesulfonate diffusion extracellular to periplasm
   methanesulfonate [extracellular space] ⇌ methanesulfonate [periplasm]

182. methanesulfonate transport via ABC system (periplasm), periplasmatic
   ATP [cytosol] + H2O [cytosol] + methanesulfonate [periplasm] → ADP [cytosol] + H+ [cytosol] + methanesulfonate [cytosol] + phosphate [cytosol]

183. Nitrous oxide diffusion extracellular to periplasm
   Nitrous oxide [extracellular space] ⇌ Nitrous oxide [periplasm]

184. Sodium diffusion extracellular to periplasm
   Sodium [extracellular space] ⇌ Sodium [periplasm]

185. Nicotinate diffusion extracellular to periplasm
   Nicotinate [extracellular space] ⇌ Nicotinate [periplasm]

186. Nicotinic acid transport in via ABC transporter, periplasmatic
   ATP [cytosol] + H2O [cytosol] + Nicotinate [periplasm] → ADP [cytosol] + H+ [cytosol] + Nicotinate [cytosol] + phosphate [cytosol]

187. sodium transport out via proton antiport, periplasmatic
   H+ [periplasm] + Sodium [cytosol] → H+ [cytosol] + Sodium [periplasm]

188. Nitrosochloramphenicol diffusion extracellular to periplasm
   Nitrosochloramphenicol [extracellular space] ⇌ Nitrosochloramphenicol [periplasm]

189. Nitrosochloramphenicol transport, reversible, hypothetical reaction, periplasmatic
   Nitrosochloramphenicol [periplasm] ⇌ Nitrosochloramphenicol [cytosol]

190. Transport of Ammonium ion, periplasmatic
   Ammonium [periplasm] ⇌ Ammonium [cytosol]

191. Ammonium diffusion extracellular to periplasm
   Ammonium [extracellular space] ⇌ Ammonium [periplasm]

192. Nitrite diffusion extracellular to periplasm
   Nitrite [extracellular space] ⇌ Nitrite [periplasm]

193. Nitrate diffusion extracellular to periplasm
   Nitrate [extracellular space] ⇌ Nitrate [periplasm]

194. nitrate transport in via proton symport, periplasmatic
   H+ [periplasm] + Nitrate [periplasm] → H+ [cytosol] + Nitrate [cytosol]

195. nitrate transport in via nitrite antiport, periplasmatic
   Nitrite [cytosol] + Nitrate [periplasm] → Nitrite [periplasm] + Nitrate [cytosol]

196. Nitric oxide diffusion extracellular to periplasm
   Nitric oxide [extracellular space] ⇌ Nitric oxide [periplasm]

197. Nitrazepam, Benzalin, Neozepam diffusion extracellular to periplasm
   Nitrazepam, Benzalin, Neozepam [extracellular space] ⇌ Nitrazepam, Benzalin, Neozepam [periplasm]

198. Nitrazepam transport, reversible, hypothetical reaction, periplasmatic
   Nitrazepam, Benzalin, Neozepam [periplasm] ⇌ Nitrazepam, Benzalin, Neozepam [cytosol]

199. O2 diffusion extracellular to periplasm
   O2 [extracellular space] ⇌ O2 [periplasm]

200. O2 Transport (Diffusion), periplasmatic
   O2 [periplasm] ⇌ O2 [cytosol]

201. Oxaloacetate diffusion extracellular to periplasm, EC 5.3.2.2
   Oxaloacetate [extracellular space] ⇌ Oxaloacetate [periplasm]

202. Oxaloacetate transport in via proton symport reversible, periplasmatic
   H+ [periplasm] + Oxaloacetate [periplasm] ⇌ H+ [cytosol] + Oxaloacetate [cytosol]

203. Ornithine diffusion extracellular to periplasm
   Ornithine [extracellular space] ⇌ Ornithine [periplasm]

204. putrescine/ornithine antiporter, periplasmatic
   Ornithine [cytosol] + Putrescine [periplasm] ⇌ Ornithine [periplasm] + Putrescine [cytosol]

205. Lead diffusion extracellular to periplasm
   Lead [extracellular space] ⇌ Lead [periplasm]

206. Lead (Pb+2) ABC transporter, periplasmatic
   ATP [cytosol] + H2O [cytosol] + Lead [cytosol] → ADP [cytosol] + H+ [cytosol] + Lead [periplasm] + phosphate [cytosol]

207. L-phenylalanine diffusion extracellular to periplasm
   L-phenylalanine [extracellular space] ⇌ L-phenylalanine [periplasm]

208. Pimelate diffusion extracellular to periplasm
   Pimelate [extracellular space] ⇌ Pimelate [periplasm]

209. pimelate transport via diffusion, reversible, periplasmatic
   Pimelate [periplasm] ⇌ Pimelate [cytosol]

210. Transport of Orthophosphate, periplasmatic
   H+ [periplasm] + phosphate [periplasm] ⇌ H+ [cytosol] + phosphate [cytosol]

211. hydrogenphosphate diffusion extracellular to periplasm
   phosphate [extracellular space] ⇌ phosphate [periplasm]

212. (R)-Pantothenate diffusion extracellular to periplasm
   (R)-Pantothenate [extracellular space] ⇌ (R)-Pantothenate [periplasm]

213. Pantothenate transport via ECF transporter, periplasmatic
   ATP [cytosol] + H2O [cytosol] + (R)-Pantothenate [periplasm] → ADP [cytosol] + H+ [cytosol] + phosphate [cytosol] + (R)-Pantothenate [cytosol]

214. Pantothenate sodium symporter, periplasmatic
   Sodium [periplasm] + (R)-Pantothenate [periplasm] → Sodium [cytosol] + (R)-Pantothenate [cytosol]

215. Propionate transport via proton symport reversible, periplasmatic
   H+ [cytosol] + Propionate [cytosol] ⇌ H+ [periplasm] + Propionate [periplasm]

216. propionate diffusion extracellular to periplasm
   Propionate [extracellular space] ⇌ Propionate [periplasm]

217. Diphosphate export via proton symport, periplasmatic
   H+ [cytosol] + Diphosphate [cytosol] → H+ [periplasm] + Diphosphate [periplasm]

218. Diphosphate diffusion extracellular to periplasm
   Diphosphate [extracellular space] ⇌ Diphosphate [periplasm]

219. L-proline diffusion extracellular to periplasm
   L-proline [extracellular space] ⇌ L-proline [periplasm]

220. proline transporter, periplasmatic
   Sodium [periplasm] + L-proline [periplasm] ⇌ Sodium [cytosol] + L-proline [cytosol]

221. Putrescine diffusion extracellular to periplasm
   Putrescine [extracellular space] ⇌ Putrescine [periplasm]

222. putrescine transport in via proton symport, periplasmatic
   H+ [periplasm] + Putrescine [periplasm] → H+ [cytosol] + Putrescine [cytosol]

223. Pyridoxine diffusion extracellular to periplasm
   Pyridoxine [extracellular space] ⇌ Pyridoxine [periplasm]

224. Pyridoxine transport via ECF transporter, periplasmatic
   ATP [cytosol] + H2O [cytosol] + Pyridoxine [periplasm] → ADP [cytosol] + H+ [cytosol] + phosphate [cytosol] + Pyridoxine [cytosol]

225. Pyridoxal diffusion extracellular to periplasm
   Pyridoxal [extracellular space] ⇌ Pyridoxal [periplasm]

226. Transport of Pyridoxal , periplasmatic
   Pyridoxal [periplasm] ⇌ Pyridoxal [cytosol]

227. pyruvate diffusion extracellular to periplasm
   Pyruvate [extracellular space] ⇌ Pyruvate [periplasm]

228. D-ribose diffusion extracellular to periplasm
   D-ribose [extracellular space] ⇌ D-ribose [periplasm]

229. D-ribose transport via ABC system, periplasmatic, EC 3.6.3.17
   ATP [cytosol] + H2O [cytosol] + D-ribose [periplasm] → ADP [cytosol] + H+ [cytosol] + phosphate [cytosol] + D-ribose [cytosol]

230. D-ribose transport out via ABC system, periplasmatic
   ATP [cytosol] + H2O [cytosol] + D-ribose [cytosol] → ADP [cytosol] + H+ [cytosol] + phosphate [cytosol] + D-ribose [periplasm]

231. D-serine diffusion extracellular to periplasm
   D-serine [extracellular space] ⇌ D-serine [periplasm]

232. d_Serine transport via proton symport, periplasmatic
   H+ [periplasm] + D-serine [periplasm] ⇌ H+ [cytosol] + D-serine [cytosol]

233. L-serine diffusion extracellular to periplasm
   L-serine [extracellular space] ⇌ L-serine [periplasm]

234. L-serine reversible transport via proton symport, periplasmatic
   H+ [periplasm] + L-serine [periplasm] ⇌ H+ [cytosol] + L-serine [cytosol]

235. sulfate diffusion extracellular to periplasm
   sulfate [extracellular space] ⇌ sulfate [periplasm]

236. sulfate transport in via proton symport, periplasmatic
   H+ [periplasm] + sulfate [periplasm] ⇌ H+ [cytosol] + sulfate [cytosol]

237. Succinate diffusion extracellular to periplasm
   Succinate [extracellular space] ⇌ Succinate [periplasm]

238. succinate transport via proton symport, periplasmatic
   H+ [periplasm] + Succinate [periplasm] ⇌ H+ [cytosol] + Succinate [cytosol]

239. sulfoacetate diffusion extracellular to periplasm
   sulfoacetate [extracellular space] ⇌ sulfoacetate [periplasm]

240. sulfoacetate transport via ABC system, periplasmatic
   ATP [cytosol] + H2O [cytosol] + sulfoacetate [periplasm] → ADP [cytosol] + H+ [cytosol] + phosphate [cytosol] + sulfoacetate [cytosol]

241. Taurine diffusion extracellular to periplasm
   Taurine [extracellular space] ⇌ Taurine [periplasm]

242. taurine transport via ABC system, periplasmatic, EC 3.6.3.36
   ATP [cytosol] + H2O [cytosol] + Taurine [periplasm] → ADP [cytosol] + H+ [cytosol] + phosphate [cytosol] + Taurine [cytosol]

243. Thiamin diffusion extracellular to periplasm
   Thiamin [extracellular space] ⇌ Thiamin [periplasm]

244. thiamine transport via ABC system, periplasmatic
   ATP [cytosol] + H2O [cytosol] + Thiamin [periplasm] → ADP [cytosol] + H+ [cytosol] + phosphate [cytosol] + Thiamin [cytosol]

245. tetradecanoate (n-C14:0) diffusion extracellular to periplasm
   tetradecanoate (n-C14:0) [extracellular space] ⇌ tetradecanoate (n-C14:0) [periplasm]

246. Tetradecanoate (Transport), periplasmatic
   tetradecanoate (n-C14:0) [periplasm] ⇌ tetradecanoate (n-C14:0) [cytosol]

247. uracil diffusion extracellular to periplasm
   uracil [extracellular space] ⇌ uracil [periplasm]

248. uracil transport in via proton symport, periplasmatic
   H+ [periplasm] + uracil [periplasm] → H+ [cytosol] + uracil [cytosol]

249. L-valine diffusion extracellular to periplasm
   L-valine [extracellular space] ⇌ L-valine [periplasm]

250. L-valine transport via ABC system, periplasmatic
   ATP [cytosol] + H2O [cytosol] + L-valine [periplasm] → ADP [cytosol] + H+ [cytosol] + phosphate [cytosol] + L-valine [cytosol]

251. L-valine reversible transport via proton symport, periplasmatic
   H+ [periplasm] + L-valine [periplasm] ⇌ H+ [cytosol] + L-valine [cytosol]

252. L-Valine Transport in via Sodium Symport, periplasmatic
   Sodium [periplasm] + L-valine [periplasm] → Sodium [cytosol] + L-valine [cytosol]

253. Xanthine diffusion extracellular to periplasm
   Xanthine [extracellular space] ⇌ Xanthine [periplasm]

254. xanthine transport in via proton symport, periplasmatic
   H+ [periplasm] + Xanthine [periplasm] ⇌ H+ [cytosol] + Xanthine [cytosol]

255. Zinc diffusion extracellular to periplasm
   Zinc [extracellular space] ⇌ Zinc [periplasm]

256. zinc transport via ABC system, periplasmatic, EC 3.6.3.5
   ATP [cytosol] + H2O [cytosol] + Zinc [periplasm] → ADP [cytosol] + H+ [cytosol] + phosphate [cytosol] + Zinc [cytosol]